Pseudomonas_aeruginosa_F30658_SEED_model (liaochen1988/Source_code_for_Pseudomonas_Metabolomics_Paper): Reactions with no subsystem (part 2 of 3)
Organism: Pseudomonas aeruginosa
425 reactions and 322 genes.

- Fumarate + Menaquinol 8 ⇌ Succinate + Menaquinone 8 in the cytosol_0. fumarate reductase (EC 1.3.99.1), encoded by fig|287.6614.peg.4172 or unknown genes and fig|287.6614.peg.4173 and fig|287.6614.peg.4174) or (fig|287.6614.peg.4172 and fig|287.6614.peg.4171).
- Fumarate + 2-Demethylmenaquinol 8 ⇌ Succinate + 2-Demethylmenaquinone 8 in the cytosol_0. fumarate reductase (EC 1.3.99.1), encoded by fig|287.6614.peg.4172 or unknown genes and fig|287.6614.peg.4173 and fig|287.6614.peg.4174 and unknown gene) or (fig|287.6614.peg.4172 and fig|287.6614.peg.4171).
- NADH + H+ + 2-Demethylmenaquinone 8 → NAD + 2-Demethylmenaquinol 8 in the cytosol_0. quinone reductase (EC 1.6.5.2, 1.6.5.3), encoded by fig|287.6614.peg.2719 or fig|287.6614.peg.5517.
- Glycolate + 2-Demethylmenaquinone 8 → Glyoxalate + 2-Demethylmenaquinol 8 in the cytosol_0. Glycolate oxidase, encoded by fig|287.6614.peg.6731 and fig|287.6614.peg.6729 and fig|287.6614.peg.6730.
- H2O + NAD + Glyoxalate ⇌ NADH + 2 H+ + Oxalate in the cytosol_0. aldehyde dehydrogenase (glyoxylate, NAD), encoded by fig|287.6614.peg.3744 or fig|287.6614.peg.800 or fig|287.6614.peg.1043 or fig|287.6614.peg.242 or fig|287.6614.peg.3594 or fig|287.6614.peg.396 or fig|287.6614.peg.6686.
- Glycolate + Ubiquinone-8 ⇌ Glyoxalate + Ubiquinol-8 in the cytosol_0. Glycolate oxidase, encoded by fig|287.6614.peg.6731 and fig|287.6614.peg.6729 and fig|287.6614.peg.6730.
- 2-Demethylmenaquinone 8 + S-Adenosyl-L-methionine → H+ + Menaquinone 8 + S-Adenosyl-homocysteine in the cytosol_0. S-adenosylmethione:2-demethylmenaquinone methyltransferase, encoded by unknown gene.
- S-Adenosyl-L-methionine + Calmodulin L-lysine ⇌ S-Adenosyl-homocysteine + H+ + Calmodulin N6-methyl-L-lysine in the cytosol_0. S-Adenosyl-L-methionine:calmodulin-L-lysine N6-methyltransferase (EC 2.1.1.60), encoded by fig|287.6614.peg.2007.
- S-Adenosyl-L-methionine + trans-Aconitate ⇌ S-Adenosyl-homocysteine + (E)-3-(Methoxycarbonyl)pent-2-enedioate in the cytosol_0. S adenosyl L methionine E prop 1 ene 1 2 3 tricarboxylate 2 O methyltransferase (EC 2.1.1.144), encoded by fig|287.6614.peg.3054.
- NADH + H+ + Menaquinone 8 → NAD + Menaquinol 8 in the cytosol_0. NADH dehydrogenase (menaquinone-8 & 0 protons) (EC 1.6.5.3), encoded by fig|287.6614.peg.5517 or fig|287.6614.peg.2719.
- L-Malate + Menaquinone 8 → Oxaloacetate + Menaquinol 8 in the cytosol_0. Malate dehydrogenase (menaquinone 8 as acceptor) (EC 1.1.99.16), encoded by fig|287.6614.peg.5835 or fig|287.6614.peg.1645.
- L-Lactate + Menaquinone 8 → Pyruvate + Menaquinol 8 in the cytosol_0. L-Lactate dehydrogenase (menaquinone) (EC 1.1.2.3), encoded by fig|287.6614.peg.5973 or fig|287.6614.peg.3245.
- TPP + ALCTT ⇌ Pyruvate + 2-Hydroxyethyl-ThPP in the cytosol_0. 2-Acetolactate pyruvate-lyase (carboxylating) (EC 2.2.1.6), encoded by fig|287.6614.peg.5893 and fig|287.6614.peg.5892.
- 2-Oxobutyrate + 2-Hydroxyethyl-ThPP ⇌ TPP + 2-Aceto-2-hydroxybutanoate in the cytosol_0. (S)-2-Aceto-2-hydroxybutanoate pyruvate-lyase (carboxylating) (EC 2.2.1.6), encoded by fig|287.6614.peg.5892 and fig|287.6614.peg.5893.
- Glycolate + Menaquinone 8 → Glyoxalate + Menaquinol 8 in the cytosol_0. Glycolate oxidase, encoded by fig|287.6614.peg.6730 and fig|287.6614.peg.6729 and fig|287.6614.peg.6731.
- H2O + 2-hexadecanoyl-sn-glycerol 3-phosphate ⇌ 2 H+ + Glycerol-3-phosphate + Palmitate in the cytosol_0. Lysophospholipase L2 (2-acylglycerophosphotidate, n-C16:0) (EC 3.1.1.5), encoded by fig|287.6614.peg.335 or fig|287.6614.peg.1804.
- Glycerol-3-phosphate + Myristoyl-ACP → ACP + 1-tetradecanoyl-sn-glycerol 3-phosphate in the cytosol_0. glycerol-3-phosphate acyltransferase (C14:0) (EC 2.3.1.15), encoded by fig|287.6614.peg.1438.
- H+ + Myristoyl-CoA + 1-tetradecanoyl-sn-glycerol 3-phosphate → CoA + 1,2-ditetradecanoyl-sn-glycerol 3-phosphate in the cytosol_0. myristoyl-1-acylglycerol-3-phosphate O-acyltransferase (EC 2.3.1.51), encoded by fig|287.6614.peg.388.
- CTP + 1,2-ditetradecanoyl-sn-glycerol 3-phosphate ⇌ PPi + H+ + CDP-1,2-ditetradecanoylglycerol in the cytosol_0. CDP-diacylglycerol synthetase (n-C14:0) (EC 2.7.7.41), encoded by fig|287.6614.peg.1460 or fig|287.6614.peg.3087.
- L-Serine + CDP-1,2-ditetradecanoylglycerol → CMP + 2 H+ + phosphatidylserine ditetradecanoyl in the cytosol_0. Phosphatidylserine syntase (n-C14:0) (EC 2.7.8.8), encoded by fig|287.6614.peg.5890.
- 2 H+ + phosphatidylserine ditetradecanoyl ⇌ CO2 + phosphatidylethanolamine ditetradecanoyl in the cytosol_0. Phosphatidylserine decarboxylase (n-C14:0) (EC 4.1.1.65), encoded by fig|287.6614.peg.6166.
- Glycerol-3-phosphate + CDP-1,2-ditetradecanoylglycerol ⇌ CMP + Phosphatidylglycerophosphate ditetradecanoyl in the cytosol_0. Phosphatidylglycerol synthase (n-C14:0) (EC 2.7.8.5), encoded by fig|287.6614.peg.2833.
- H2O + Phosphatidylglycerophosphate ditetradecanoyl → Phosphate + H+ + Phosphatidylglycerol ditetradecanoyl in the cytosol_0. phosphatidylglycerol phosphate phosphatase (n-C14:0) (EC 3.1.3.27), encoded by fig|287.6614.peg.951.
- ATP + 1,2-Diacyl-sn-glycerol ditetradecanoyl ⇌ ADP + 1,2-ditetradecanoyl-sn-glycerol 3-phosphate in the cytosol_0. diacylglycerol kinase (n-C14:0) (EC 2.7.1.107), encoded by fig|287.6614.peg.1509.
- H2O + 1-tetradecanoyl-sn-glycerol 3-phosphate ⇌ H+ + Glycerol-3-phosphate + Myristic acid in the cytosol_0. Lysophospholipase L1 (2-acylglycerophosphotidate, n-C14:0) (periplasm) (EC 3.1.1.5), encoded by fig|287.6614.peg.335 or fig|287.6614.peg.1804.
- 2 H+ + Glycerol-3-phosphate + Octadecenoyl-ACP → ACP + 1-octadec-11-enoyl-sn-glycerol 3-phosphate in the cytosol_0. glycerol-3-phosphate acyltransferase (C18:1) (EC 2.3.1.15), encoded by fig|287.6614.peg.1438.
- H+ + Octadecenoyl-ACP + 1-octadec-11-enoyl-sn-glycerol 3-phosphate → ACP + 1,2-dioctadec-11-enoyl-sn-glycerol 3-phosphate in the cytosol_0. 1-octadec-7-enoyl-sn-glycerol 3-phosphate O-acyltransferase (n-C18:1) (EC 2.3.1.51), encoded by fig|287.6614.peg.388.
- ATP + 1,2-Diacyl-sn-glycerol dioctadec-11-enoyl ⇌ ADP + 1,2-dioctadec-11-enoyl-sn-glycerol 3-phosphate in the cytosol_0. diacylglycerol kinase (n-C18:1) (EC 2.7.1.107), encoded by fig|287.6614.peg.1509.
- CTP + 1,2-dioctadec-11-enoyl-sn-glycerol 3-phosphate ⇌ PPi + H+ + CDP-1,2-dioctadec-11-enoylglycerol in the cytosol_0. CDP-diacylglycerol synthetase (n-C18:1) (EC 2.7.7.41), encoded by fig|287.6614.peg.3087 or fig|287.6614.peg.1460.
- L-Serine + CDP-1,2-dioctadec-11-enoylglycerol → CMP + 2 H+ + phosphatidylserine dioctadec-11-enoyl in the cytosol_0. Phosphatidylserine syntase (n-C18:1) (EC 2.7.8.8), encoded by fig|287.6614.peg.5890.
- 2 H+ + phosphatidylserine dioctadec-11-enoyl ⇌ CO2 + phosphatidylethanolamine dioctadec-11-enoyl in the cytosol_0. Phosphatidylserine decarboxylase (n-C18:1) (EC 4.1.1.65), encoded by fig|287.6614.peg.6166.
- Glycerol-3-phosphate + CDP-1,2-ditetradec-7-enoylglycerol ⇌ CMP + Phosphatidylglycerophosphate ditetradec-7-enoyl in the cytosol_0. Phosphatidylglycerol synthase (n-C14:1) (EC 2.7.8.5), encoded by fig|287.6614.peg.2833.
- H2O + Phosphatidylglycerophosphate ditetradec-7-enoyl → Phosphate + H+ + Phosphatidylglycerol ditetradec-7-enoyl in the cytosol_0. phosphatidylglycerol phosphate phosphatase (n-C14:1) (EC 3.1.3.27), encoded by fig|287.6614.peg.951.
- H2O + 2-tetradecanoyl-sn-glycerol 3-phosphate ⇌ 2 H+ + Glycerol-3-phosphate + Myristic acid in the cytosol_0. Lysophospholipase L2 (2-acylglycerophosphotidate, n-C14:0) (EC 3.1.1.5), encoded by fig|287.6614.peg.1804 or fig|287.6614.peg.335.
- 2 H+ + Glycerol-3-phosphate + Tetradecenoyl-ACP → ACP + 1-tetradec-7-enoyl-sn-glycerol 3-phosphate in the cytosol_0. glycerol-3-phosphate acyltransferase (C14:1) (EC 2.3.1.15), encoded by fig|287.6614.peg.1438.
- H2O + 1-tetradec-7-enoyl-sn-glycerol 3-phosphate → 2 H+ + Glycerol-3-phosphate + tetradecenoate in the cytosol_0. Lysophospholipase L1 (2-acylglycerophosphotidate, n-C14:1) (periplasm) (EC 3.1.1.5), encoded by fig|287.6614.peg.1804 or fig|287.6614.peg.335.
- H+ + Glycerol-3-phosphate + Palmitoyl-CoA → CoA + 1-hexadecanoyl-sn-glycerol 3-phosphate in the cytosol_0. glycerol 3 phosphate acyl coa acyltransferase 16 0 (EC 2.3.1.15), encoded by fig|287.6614.peg.1438.
- H+ + Palmitoyl-ACP + 1-hexadecanoyl-sn-glycerol 3-phosphate → ACP + 1,2-dihexadecanoyl-sn-glycerol 3-phosphate in the cytosol_0. 1-hexadecanoyl-sn-glycerol 3-phosphate O-acyltransferase (n-C16:0) (EC 2.3.1.51), encoded by fig|287.6614.peg.388.
- ATP + 1,2-Diacyl-sn-glycerol dihexadecanoyl ⇌ ADP + 1,2-dihexadecanoyl-sn-glycerol 3-phosphate in the cytosol_0. diacylglycerol kinase (n-C16:0) (EC 2.7.1.107), encoded by fig|287.6614.peg.1509.
- CTP + 1,2-dihexadecanoyl-sn-glycerol 3-phosphate ⇌ PPi + H+ + CDP-1,2-dihexadecanoylglycerol in the cytosol_0. CDP-diacylglycerol synthetase (n-C16:0) (EC 2.7.7.41), encoded by fig|287.6614.peg.3087 or fig|287.6614.peg.1460.
- L-Serine + CDP-1,2-dihexadecanoylglycerol → CMP + 2 H+ + phosphatidylserine dihexadecanoyl in the cytosol_0. Phosphatidylserine syntase (n-C16:0) (EC 2.7.8.8), encoded by fig|287.6614.peg.5890.
- 2 H+ + phosphatidylserine dihexadecanoyl ⇌ CO2 + phosphatidylethanolamine dihexadecanoyl in the cytosol_0. Phosphatidylserine decarboxylase (n-C16:0) (EC 4.1.1.65), encoded by fig|287.6614.peg.6166.
- Palmitoyl-CoA + 1-hexadecanoyl-sn-glycerol 3-phosphate → CoA + 1,2-dihexadecanoyl-sn-glycerol 3-phosphate in the cytosol_0. palmitoyl-1-acylglycerol-3-phosphate O-acyltransferase (EC 2.3.1.51), encoded by fig|287.6614.peg.388.
- 2 H+ + Glycerol-3-phosphate + Hexadecenoyl-ACP → ACP + 1-hexadec-9-enoyl-sn-glycerol 3-phosphate in the cytosol_0. glycerol-3-phosphate acyltransferase (C16:1) (EC 2.3.1.15), encoded by fig|287.6614.peg.1438.
- H+ + Hexadecenoyl-ACP + 1-hexadec-9-enoyl-sn-glycerol 3-phosphate → ACP + 1,2-dihexadec-9-enoyl-sn-glycerol 3-phosphate in the cytosol_0. 1-hexadec-7-enoyl-sn-glycerol 3-phosphate O-acyltransferase (n-C16:1) (EC 2.3.1.51), encoded by fig|287.6614.peg.388.
- CTP + 1,2-dihexadec-9-enoyl-sn-glycerol 3-phosphate ⇌ PPi + H+ + CDP-1,2-dihexadec-9-enoylglycerol in the cytosol_0. CDP-diacylglycerol synthetase (n-C16:1) (EC 2.7.7.41), encoded by fig|287.6614.peg.3087 or fig|287.6614.peg.1460.
- L-Serine + CDP-1,2-dihexadec-9-enoylglycerol → CMP + 2 H+ + phosphatidylserine dihexadec-9-enoyl in the cytosol_0. Phosphatidylserine syntase (n-C16:1) (EC 2.7.8.8), encoded by fig|287.6614.peg.5890.
- 2 H+ + phosphatidylserine dihexadec-9-enoyl ⇌ CO2 + phosphatidylethanolamine dihexadec-9enoyl in the cytosol_0. Phosphatidylserine decarboxylase (n-C16:1) (EC 4.1.1.65), encoded by fig|287.6614.peg.6166.
- Glycerol-3-phosphate + CDP-1,2-dihexadec-9-enoylglycerol ⇌ CMP + Phosphatidylglycerophosphate dihexadec-9-enoyl in the cytosol_0. Phosphatidylglycerol synthase (n-C16:1) (EC 2.7.8.5), encoded by fig|287.6614.peg.2833.
- H2O + Phosphatidylglycerophosphate dihexadec-9-enoyl → Phosphate + H+ + Phosphatidylglycerol dihexadec-9-enoyl in the cytosol_0. phosphatidylglycerol phosphate phosphatase (n-C16:1) (EC 3.1.3.27), encoded by fig|287.6614.peg.951.
- ATP + 1,2-Diacyl-sn-glycerol dihexadec-9-enoyl ⇌ ADP + 1,2-dihexadec-9-enoyl-sn-glycerol 3-phosphate in the cytosol_0. diacylglycerol kinase (n-C16:1) (EC 2.7.1.107), encoded by fig|287.6614.peg.1509.
- H2O + 1-hexadec-9-enoyl-sn-glycerol 3-phosphate ⇌ 2 H+ + Glycerol-3-phosphate + hexadecenoate in the cytosol_0. Lysophospholipase L1 (2-acylglycerophosphotidate, n-C16:1) (periplasm) (EC 3.1.1.5), encoded by fig|287.6614.peg.1804 or fig|287.6614.peg.335.
- 2 H+ + Glycerol-3-phosphate + Palmitoyl-ACP → ACP + 1-hexadecanoyl-sn-glycerol 3-phosphate in the cytosol_0. glycerol-3-phosphate acyltransferase (C16:0) (EC 2.3.1.15), encoded by fig|287.6614.peg.1438.
- H2O + 1-Acyl-sn-glycero-3-phosphoethanolamine hexadec-9-enoyl ⇌ H+ + Glycerophosphoethanolamine + hexadecenoate in the cytosol_0. Lysophospholipase L1 (2-acylglycerophosphoethanolamine, n-C16:1) (periplasm) (EC 3.1.1.5), encoded by fig|287.6614.peg.1804 or fig|287.6614.peg.335.
- H2O + 2-Acyl-sn-glycero-3-phosphoethanolamine dodecanoyl ⇌ H+ + Glycerophosphoethanolamine + ddca in the cytosol_0. Lysophospholipase L2 (2-acylglycerophosphoethanolamine, n-C12:0) (EC 3.1.1.5), encoded by fig|287.6614.peg.1804 or fig|287.6614.peg.335.
- H2O + L-2-Lysophosphatidylethanolamine ⇌ H+ + Glycerophosphoethanolamine + octadecenoate in the cytosol_0. Lysophospholipase L1 (2-acylglycerophosphoethanolamine, n-C18:1) (periplasm) (EC 3.1.1.5), encoded by fig|287.6614.peg.1804 or fig|287.6614.peg.335.
- H2O + 2-Acyl-sn-glycero-3-phosphoethanolamine (n-C16:0) ⇌ H+ + Palmitate + Glycerophosphoethanolamine in the cytosol_0. Lysophospholipase L2 (2-acylglycerophosphoethanolamine, n-C16:0) (EC 3.1.1.5), encoded by fig|287.6614.peg.335 or fig|287.6614.peg.1804.
- H2O + 1-Acyl-sn-glycero-3-phosphoglycerol hexadecanoyl ⇌ H+ + Palmitate + Glycerophosphoglycerol in the cytosol_0. Lysophospholipase L1 (2-acylglycerophosphoglycerol, n-C16:0) (periplasm) (EC 3.1.1.5), encoded by fig|287.6614.peg.335 or fig|287.6614.peg.1804.
- H2O + 2-Acyl-sn-glycero-3-phosphoglycerol hexadecanoyl ⇌ H+ + Palmitate + Glycerophosphoglycerol in the cytosol_0. Lysophospholipase L2 (2-acylglycerophosphoglycerol, n-C16:0) (EC 3.1.1.5), encoded by fig|287.6614.peg.1804 or fig|287.6614.peg.335.
- H2O + 1-Acyl-sn-glycero-3-phosphoethanolamine hexadecanoyl ⇌ H+ + Palmitate + Glycerophosphoethanolamine in the cytosol_0. Lysophospholipase L1 (2-acylglycerophosphoethanolamine, n-C16:0) (periplasm) (EC 3.1.1.5), encoded by fig|287.6614.peg.335 or fig|287.6614.peg.1804.
- H2O + 2-Acyl-sn-glycero-3-phosphoethanolamine octadec-11-enoyl ⇌ H+ + Glycerophosphoethanolamine + octadecenoate in the cytosol_0. Lysophospholipase L2 (2-acylglycerophosphoethanolamine, n-C18:1) (EC 3.1.1.5), encoded by fig|287.6614.peg.335 or fig|287.6614.peg.1804.
- H2O + 2-Acyl-sn-glycero-3-phosphoethanolamine tetradecanoyl ⇌ H+ + Glycerophosphoethanolamine + Myristic acid in the cytosol_0. Lysophospholipase L2 (2-acylglycerophosphoethanolamine, n-C14:0) (EC 3.1.1.5), encoded by fig|287.6614.peg.335 or fig|287.6614.peg.1804.
- H2O + 2-Acyl-sn-glycero-3-phosphoethanolamine (n-C18:0) ⇌ H+ + Glycerophosphoethanolamine + ocdca in the cytosol_0. Lysophospholipase L2 (2-acylglycerophosphoethanolamine, n-C18:0) (EC 3.1.1.5), encoded by fig|287.6614.peg.335 or fig|287.6614.peg.1804.
- H2O + 1-Acyl-sn-glycero-3-phosphoethanolamine tetradecanoyl ⇌ H+ + Glycerophosphoethanolamine + Myristic acid in the cytosol_0. Lysophospholipase L1 (2-acylglycerophosphoethanolamine, n-C14:0) (periplasm) (EC 3.1.1.5), encoded by fig|287.6614.peg.335 or fig|287.6614.peg.1804.
- H2O + 1-Acyl-sn-glycero-3-phosphoethanolamine dodecanoyl ⇌ H+ + Glycerophosphoethanolamine + ddca in the cytosol_0. Lysophospholipase L1 (2-acylglycerophosphoethanolamine, n-C12:0) (periplasm) (EC 3.1.1.5), encoded by fig|287.6614.peg.335 or fig|287.6614.peg.1804.
- H2O + 1-Acyl-sn-glycero-3-phosphoethanolamine tetradec-7-enoyl ⇌ H+ + Glycerophosphoethanolamine + tetradecenoate in the cytosol_0. Lysophospholipase L1 (2-acylglycerophosphoethanolamine, n-C14:1) (periplasm) (EC 3.1.1.5), encoded by fig|287.6614.peg.335 or fig|287.6614.peg.1804.
- H2O + 2-Acyl-sn-glycero-3-phosphoethanolamine hexadec-9-enoyl ⇌ H+ + Glycerophosphoethanolamine + hexadecenoate in the cytosol_0. Lysophospholipase L2 (2-acylglycerophosphoethanolamine, n-C16:1) (EC 3.1.1.5), encoded by fig|287.6614.peg.335 or fig|287.6614.peg.1804.
- H2O + 1-Acyl-sn-glycero-3-phosphoglycerol hexadec-9-enoyl ⇌ H+ + Glycerophosphoglycerol + hexadecenoate in the cytosol_0. Lysophospholipase L1 (2-acylglycerophosphoglycerol, n-C16:1) (periplasm) (EC 3.1.1.5), encoded by fig|287.6614.peg.1804 or fig|287.6614.peg.335.
- H2O + Glycerophosphoglycerol → H+ + Glycerol-3-phosphate + Glycerol in the cytosol_0. Glycerophosphodiester phosphodiesterase (Glycerophosphoglycerol) (EC 3.1.4.46), encoded by fig|287.6614.peg.2184 or fig|287.6614.peg.5995.
- H2O + 2-Acyl-sn-glycero-3-phosphoglycerol dodecanoyl ⇌ H+ + ddca + Glycerophosphoglycerol in the cytosol_0. Lysophospholipase L2 (2-acylglycerophosphoglycerol, n-C12:0) (EC 3.1.1.5), encoded by fig|287.6614.peg.1804 or fig|287.6614.peg.335.
- H2O + 1-Acyl-sn-glycero-3-phosphoglycerol dodecanoyl ⇌ H+ + ddca + Glycerophosphoglycerol in the cytosol_0. Lysophospholipase L1 (2-acylglycerophosphoglycerol, n-C12:0) (periplasm) (EC 3.1.1.5), encoded by fig|287.6614.peg.335 or fig|287.6614.peg.1804.
- H2O + 1-Acyl-sn-glycero-3-phosphoglycerol octadecanoyl ⇌ H+ + ocdca + Glycerophosphoglycerol in the cytosol_0. Lysophospholipase L1 (2-acylglycerophosphoglycerol, n-C18:0) (periplasm) (EC 3.1.1.5), encoded by fig|287.6614.peg.335 or fig|287.6614.peg.1804.
- H2O + 2-Acyl-sn-glycero-3-phosphoglycerol octadecanoyl ⇌ H+ + ocdca + Glycerophosphoglycerol in the cytosol_0. Lysophospholipase L2 (2-acylglycerophosphoglycerol, n-C18:0) (EC 3.1.1.5), encoded by fig|287.6614.peg.335 or fig|287.6614.peg.1804.
- H2O + 1-Acyl-sn-glycero-3-phosphoglycerol tetradec-7-enoyl ⇌ H+ + Glycerophosphoglycerol + tetradecenoate in the cytosol_0. Lysophospholipase L1 (2-acylglycerophosphoglycerol, n-C14:1) (periplasm) (EC 3.1.1.5), encoded by fig|287.6614.peg.335 or fig|287.6614.peg.1804.
- H2O + 2-Acyl-sn-glycero-3-phosphoglycerol tetradecanoyl ⇌ H+ + Glycerophosphoglycerol + Myristic acid in the cytosol_0. Lysophospholipase L2 (2-acylglycerophosphoglycerol, n-C14:0) (EC 3.1.1.5), encoded by fig|287.6614.peg.335 or fig|287.6614.peg.1804.
- H2O + 2-Acyl-sn-glycero-3-phosphoglycerol octadec-11-enoyl ⇌ H+ + Glycerophosphoglycerol + octadecenoate in the cytosol_0. Lysophospholipase L2 (2-acylglycerophosphoglycerol, n-C18:1) (EC 3.1.1.5), encoded by fig|287.6614.peg.1804 or fig|287.6614.peg.335.
- H2O + 1-Acyl-sn-glycero-3-phosphoglycerol tetradecanoyl ⇌ H+ + Glycerophosphoglycerol + Myristic acid in the cytosol_0. Lysophospholipase L1 (2-acylglycerophosphoglycerol, n-C14:0) (periplasm) (EC 3.1.1.5), encoded by fig|287.6614.peg.335 or fig|287.6614.peg.1804.
- H2O + 1-Acyl-sn-glycero-3-phosphoglycerol octadec-11-enoyl ⇌ H+ + Glycerophosphoglycerol + octadecenoate in the cytosol_0. Lysophospholipase L1 (2-acylglycerophosphoglycerol, n-C18:1) (periplasm) (EC 3.1.1.5), encoded by fig|287.6614.peg.335 or fig|287.6614.peg.1804.
- H2O + 2-Acyl-sn-glycero-3-phosphoglycerol hexadec-9-enoyl ⇌ H+ + Glycerophosphoglycerol + hexadecenoate in the cytosol_0. Lysophospholipase L2 (2-acylglycerophosphoglycerol, n-C16:1) (EC 3.1.1.5), encoded by fig|287.6614.peg.335 or fig|287.6614.peg.1804.
- ATP + CoA + hexadecenoate → PPi + AMP + Hexadecenoyl-CoA in the cytosol_0. fatty-acid--CoA ligase (hexadecenoate), peroxisomal, encoded by fig|287.6614.peg.1237 or fig|287.6614.peg.1807 or fig|287.6614.peg.4138 or fig|287.6614.peg.1806.
- ATP + CoA + octadecenoate → PPi + AMP + Octadecenoyl-CoA in the cytosol_0. fatty-acid--CoA ligase (octadecenoate), encoded by fig|287.6614.peg.1237 or fig|287.6614.peg.1807 or fig|287.6614.peg.4138 or fig|287.6614.peg.1806.
- H+ + Tetradecenoyl-ACP + 1-tetradec-7-enoyl-sn-glycerol 3-phosphate → ACP + 1,2-ditetradec-7-enoyl-sn-glycerol 3-phosphate in the cytosol_0. 1-tetradec-7-enoyl-sn-glycerol 3-phosphate O-acyltransferase (n-C14:1) (EC 2.3.1.51), encoded by fig|287.6614.peg.388.
- ATP + 1,2-Diacyl-sn-glycerol ditetradec-7-enoyl ⇌ ADP + 1,2-ditetradec-7-enoyl-sn-glycerol 3-phosphate in the cytosol_0. diacylglycerol kinase (n-C14:1) (EC 2.7.1.107), encoded by fig|287.6614.peg.1509.
- CTP + 1,2-ditetradec-7-enoyl-sn-glycerol 3-phosphate ⇌ PPi + H+ + CDP-1,2-ditetradec-7-enoylglycerol in the cytosol_0. CDP-diacylglycerol synthetase (n-C14:1) (EC 2.7.7.41), encoded by fig|287.6614.peg.3087 or fig|287.6614.peg.1460.
- L-Serine + CDP-1,2-ditetradec-7-enoylglycerol → CMP + 2 H+ + phosphatidylserine ditetradec-7-enoyl in the cytosol_0. Phosphatidylserine syntase (n-C14:1) (EC 2.7.8.8), encoded by fig|287.6614.peg.5890.
- 2 H+ + phosphatidylserine ditetradec-7-enoyl ⇌ CO2 + phosphatidylethanolamine ditetradec-7-enoyl in the cytosol_0. Phosphatidylserine decarboxylase (n-C14:1) (EC 4.1.1.65), encoded by fig|287.6614.peg.6166.
- 2 H+ + Octadecanoyl-ACP + 1-octadecanoyl-sn-glycerol 3-phosphate → ACP + 1,2-dioctadecanoyl-sn-glycerol 3-phosphate in the cytosol_0. 1-octadecanoyl-sn-glycerol 3-phosphate O-acyltransferase (n-C18:0) (EC 2.3.1.51), encoded by fig|287.6614.peg.388.
- Malonyl-acyl-carrierprotein- + 7-methyl-octanoyl-ACP → CO2 + ACP + 9-methyl-3-oxo-decanoyl-ACP in the cytosol_0. 7-methyl-octanoyl-ACP:malonyl-[acyl-carrier-protein] C-acyltransferase (decarboxylating) (EC 2.3.1.0), encoded by (fig|287.6614.peg.2257 or fig|287.6614.peg.4243) and fig|287.6614.peg.1767.
- 9-methyl-3-oxo-decanoyl-ACP + NADPH + H+ → NADP + 9-methyl-3-hydroxy-decanoyl-ACP in the cytosol_0. 9-methyl-3-oxo-decanoyl-ACP:NADP+ oxidoreductase (EC 1.1.1.0), encoded by unknown gene.
- 9-methyl-3-hydroxy-decanoyl-ACP → 9-methyl-trans-dec-2-enoyl-ACP + H2O in the cytosol_0. 9-methyl-3-hydroxy-decanoyl-ACP hydro-lyase (EC 4.2.1.0), encoded by unknown gene.
- NADH + H+ + 9-methyl-trans-dec-2-enoyl-ACP → NAD + 9-methyl-decanoyl-ACP in the cytosol_0. 9-methyl-trans-dec-2-enoyl-ACP:NAD+ oxidoreductase (A-specific) (EC 1.3.1.0), encoded by fig|287.6614.peg.979 or fig|287.6614.peg.3934.
- Malonyl-acyl-carrierprotein- + 9-methyl-decanoyl-ACP → CO2 + ACP + 11-methyl-3-oxo-dodecanoyl-ACP in the cytosol_0. 9-methyl-decanoyl-ACP:malonyl-[acyl-carrier-protein] C-acyltransferase (decarboxylating) (EC 2.3.1.0), encoded by (fig|287.6614.peg.4243 or fig|287.6614.peg.2257) and fig|287.6614.peg.1767.
- 11-methyl-3-oxo-dodecanoyl-ACP + H+ + NADPH → NADP + 11-methyl-3-hydroxy-dodecanoyl-ACP in the cytosol_0. 11-methyl-3-oxo-dodecanoyl-ACP:NADP+ oxidoreductase (EC 1.1.1.0), encoded by unknown gene.
- 11-methyl-3-hydroxy-dodecanoyl-ACP → 11-methyl-trans-dodec-2-enoyl-ACP + H2O in the cytosol_0. 11-methyl-3-hydroxy-dodecanoyl-ACP hydro-lyase (EC 4.2.1.0), encoded by unknown gene.
- NADH + H+ + 11-methyl-trans-dodec-2-enoyl-ACP → NAD + 11-methyl-dodecanoyl-ACP in the cytosol_0. 11-methyl-trans-dodec-2-enoyl-ACP:NAD+ oxidoreductase (A-specific) (EC 1.3.1.0), encoded by fig|287.6614.peg.3934 or fig|287.6614.peg.979.
- Malonyl-acyl-carrierprotein- + 11-methyl-dodecanoyl-ACP → CO2 + ACP + 13-methyl-3-oxo-tetra-decanoyl-ACP in the cytosol_0. 11-methyl-dodecanoyl-ACP:malonyl-[acyl-carrier-protein] C-acyltransferase (decarboxylating) (EC 2.3.1.0), encoded by (fig|287.6614.peg.4243 or fig|287.6614.peg.2257) and fig|287.6614.peg.1767.
- H+ + NADPH + 13-methyl-3-oxo-tetra-decanoyl-ACP → NADP + 13-methyl-3-hydroxy-tetra-decanoyl-ACP in the cytosol_0. 13-methyl-3-oxo-tetra-decanoyl-ACP:NADP+ oxidoreductase (EC 1.1.1.0), encoded by unknown gene.
- 13-methyl-3-hydroxy-tetra-decanoyl-ACP → 13-methyl-trans-tetra-dec-2-enoyl-ACP + H2O in the cytosol_0. 13-methyl-3-hydroxy-tetra-decanoyl-ACP hydro-lyase (EC 4.2.1.0), encoded by unknown gene.
- NADH + H+ + 13-methyl-trans-tetra-dec-2-enoyl-ACP → NAD + 13-methyl-tetra-decanoyl-ACP in the cytosol_0. 13-methyl-trans-tetra-dec-2-enoyl-ACP:NAD+ oxidoreductase (A-specific) (EC 1.3.1.0), encoded by fig|287.6614.peg.979 or fig|287.6614.peg.3934.
- Malonyl-acyl-carrierprotein- + 13-methyl-tetra-decanoyl-ACP → CO2 + ACP + 15-methyl-3-oxo-hexa-decanoyl-ACP in the cytosol_0. 13-methyl-tetra-decanoyl-ACP:malonyl-[acyl-carrier-protein] C-acyltransferase (decarboxylating) (EC 2.3.1.0), encoded by fig|287.6614.peg.1767 and (fig|287.6614.peg.2257 or fig|287.6614.peg.4243).
- H+ + 15-methyl-3-oxo-hexa-decanoyl-ACP + NADPH → 15-methyl-3-hydroxy-hexa-decanoyl-ACP + NADP in the cytosol_0. 15-methyl-3-oxo-hexa-decanoyl-ACP:NADP+ oxidoreductase (EC 1.1.1.0), encoded by unknown gene.
- 15-methyl-3-hydroxy-hexa-decanoyl-ACP → H2O + 15-methyl-trans-hexa-dec-2-enoyl-ACP in the cytosol_0. 15-methyl-3-hydroxy-hexa-decanoyl-ACP hydro-lyase (EC 4.2.1.0), encoded by unknown gene.
- NADH + H+ + 15-methyl-trans-hexa-dec-2-enoyl-ACP → NAD + 15-methyl-hexa-decanoyl-ACP in the cytosol_0. 15-methyl-trans-hexa-dec-2-enoyl-ACP:NAD+ oxidoreductase (A-specific) (EC 1.3.1.0), encoded by fig|287.6614.peg.979 or fig|287.6614.peg.3934.
- Malonyl-acyl-carrierprotein- + 6-methyl-octanoyl-ACP → CO2 + ACP + 8-methyl-3-oxo-decanoyl-ACP in the cytosol_0. 6-methyl-octanoyl-ACP:malonyl-[acyl-carrier-protein] C-acyltransferase (decarboxylating) (EC 2.3.1.0), encoded by (fig|287.6614.peg.4243 or fig|287.6614.peg.2257) and fig|287.6614.peg.1767.
- NADPH + H+ + 8-methyl-3-oxo-decanoyl-ACP → 8-methyl-3-hydroxy-decanoyl-ACP + NADP in the cytosol_0. 8-methyl-3-oxo-decanoyl-ACP:NADP+ oxidoreductase (EC 1.1.1.0), encoded by unknown gene.
- 8-methyl-3-hydroxy-decanoyl-ACP → H2O + 8-methyl-trans-dec-2-enoyl-ACP in the cytosol_0. 8-methyl-3-hydroxy-decanoyl-ACP hydro-lyase (EC 4.2.1.0), encoded by unknown gene.
- NADH + H+ + 8-methyl-trans-dec-2-enoyl-ACP → NAD + 8-methyl-decanoyl-ACP in the cytosol_0. 8-methyl-trans-dec-2-enoyl-ACP:NAD+ oxidoreductase (A-specific) (EC 1.3.1.0), encoded by fig|287.6614.peg.979 or fig|287.6614.peg.3934.
- Malonyl-acyl-carrierprotein- + 8-methyl-decanoyl-ACP → CO2 + ACP + 10-methyl-3-oxo-dodecanoyl-ACP in the cytosol_0. 8-methyl-decanoyl-ACP:malonyl-[acyl-carrier-protein] C-acyltransferase (decarboxylating) (EC 2.3.1.0), encoded by (fig|287.6614.peg.4243 or fig|287.6614.peg.2257) and fig|287.6614.peg.1767.
- 10-methyl-3-oxo-dodecanoyl-ACP + NADPH + H+ → 10-methyl-3-hydroxy-dodecanoyl-ACP + NADP in the cytosol_0. 10-methyl-3-oxo-dodecanoyl-ACP:NADP+ oxidoreductase (EC 1.1.1.0), encoded by unknown gene.
- 10-methyl-3-hydroxy-dodecanoyl-ACP → H2O + 10-methyl-trans-dodec-2-enoyl-ACP in the cytosol_0. 10-methyl-3-hydroxy-dodecanoyl-ACP hydro-lyase (EC 4.2.1.0), encoded by unknown gene.
- NADH + H+ + 10-methyl-trans-dodec-2-enoyl-ACP → NAD + 10-methyl-dodecanoyl-ACP in the cytosol_0. 10-methyl-trans-dodec-2-enoyl-ACP:NAD+ oxidoreductase (A-specific) (EC 1.3.1.0), encoded by fig|287.6614.peg.979 or fig|287.6614.peg.3934.
- Malonyl-acyl-carrierprotein- + 10-methyl-dodecanoyl-ACP → CO2 + ACP + 12-methyl-3-oxo-tetra-decanoyl-ACP in the cytosol_0. 10-methyl-dodecanoyl-ACP:malonyl-[acyl-carrier-protein] C-acyltransferase (decarboxylating) (EC 2.3.1.0), encoded by (fig|287.6614.peg.2257 or fig|287.6614.peg.4243) and fig|287.6614.peg.1767.
- NADPH + 12-methyl-3-oxo-tetra-decanoyl-ACP + H+ → NADP + 12-methyl-3-hydroxy-tetra-decanoyl-ACP in the cytosol_0. 12-methyl-3-oxo-tetra-decanoyl-ACP:NADP+ oxidoreductase (EC 1.1.1.0), encoded by unknown gene.
- 12-methyl-3-hydroxy-tetra-decanoyl-ACP → 12-methyl-trans-tetra-dec-2-enoyl-ACP + H2O in the cytosol_0. 12-methyl-3-hydroxy-tetra-decanoyl-ACP hydro-lyase (EC 4.2.1.0), encoded by unknown gene.
- NADH + H+ + 12-methyl-trans-tetra-dec-2-enoyl-ACP → NAD + 12-methyl-tetra-decanoyl-ACP in the cytosol_0. 12-methyl-trans-tetra-dec-2-enoyl-ACP:NAD+ oxidoreductase (A-specific) (EC 1.3.1.0), encoded by fig|287.6614.peg.3934 or fig|287.6614.peg.979.
- Malonyl-acyl-carrierprotein- + 12-methyl-tetra-decanoyl-ACP → CO2 + ACP + 14-methyl-3-oxo-hexa-decanoyl-ACP in the cytosol_0. 12-methyl-tetra-decanoyl-ACP:malonyl-[acyl-carrier-protein] C-acyltransferase (decarboxylating) (EC 2.3.1.0), encoded by (fig|287.6614.peg.2257 or fig|287.6614.peg.4243) and fig|287.6614.peg.1767.
- NADPH + 14-methyl-3-oxo-hexa-decanoyl-ACP + H+ → NADP + 14-methyl-3-hydroxy-hexa-decanoyl-ACP in the cytosol_0. 14-methyl-3-oxo-hexa-decanoyl-ACP:NADP+ oxidoreductase (EC 1.1.1.0), encoded by unknown gene.
- 14-methyl-3-hydroxy-hexa-decanoyl-ACP → H2O + 14-methyl-trans-hexa-dec-2-enoyl-ACP in the cytosol_0. 14-methyl-3-hydroxy-hexa-decanoyl-ACP hydro-lyase (EC 4.2.1.0), encoded by unknown gene.
- NADH + H+ + 14-methyl-trans-hexa-dec-2-enoyl-ACP → NAD + 14-methyl-hexa-decanoyl-ACP in the cytosol_0. 14-methyl-trans-hexa-dec-2-enoyl-ACP:NAD+ oxidoreductase (A-specific) (EC 1.3.1.0), encoded by fig|287.6614.peg.979 or fig|287.6614.peg.3934.
- Malonyl-acyl-carrierprotein- + 4-methyl-pentanoyl-ACP → CO2 + ACP + 6-methyl-3-oxo-heptanoyl-ACP in the cytosol_0. 4-methyl-pentanoyl-ACP:malonyl-[acyl-carrier-protein] C-acyltransferase (decarboxylating) (EC 2.3.1.0), encoded by (fig|287.6614.peg.4243 or fig|287.6614.peg.2257) and fig|287.6614.peg.1767.
- Malonyl-acyl-carrierprotein- + 6-methyl-heptanoyl-ACP → CO2 + ACP + 8-methyl-3-oxo-nonanoyl-ACP in the cytosol_0. 6-methyl-heptanoyl-ACP:malonyl-[acyl-carrier-protein] C-acyltransferase (decarboxylating) (EC 2.3.1.0), encoded by (fig|287.6614.peg.2257 or fig|287.6614.peg.4243) and fig|287.6614.peg.1767.
- Malonyl-acyl-carrierprotein- + 12-methyl-tridecanoyl-ACP → CO2 + ACP + 14-methyl-3-oxo-pentadecanoyl-ACP in the cytosol_0. 12-methyl-tridecanoyl-ACP:malonyl-[acyl-carrier-protein] C-acyltransferase (decarboxylating) (EC 2.3.1.0), encoded by fig|287.6614.peg.1767 and (fig|287.6614.peg.2257 or fig|287.6614.peg.4243).
- Malonyl-acyl-carrierprotein- + 5-methyl-hexanoyl-ACP → CO2 + ACP + 7-methyl-3-oxo-octanoyl-ACP in the cytosol_0. 5-methyl-hexanoyl-ACP:malonyl-[acyl-carrier-protein] C-acyltransferase (decarboxylating) (EC 2.3.1.0), encoded by fig|287.6614.peg.1767 and (fig|287.6614.peg.2257 or fig|287.6614.peg.4243).
- NADPH + H+ + 7-methyl-3-oxo-octanoyl-ACP → NADP + 7-methyl-3-hydroxy-octanoyl-ACP in the cytosol_0. 7-methyl-3-oxo-octanoyl-ACP:NADP+ oxidoreductase (EC 1.1.1.0), encoded by unknown gene.
- 7-methyl-3-hydroxy-octanoyl-ACP → 7-methyl-trans-oct-2-enoyl-ACP + H2O in the cytosol_0. 7-methyl-3-hydroxy-octanoyl-ACP hydro-lyase (EC 4.2.1.0), encoded by unknown gene.
- NADH + H+ + 7-methyl-trans-oct-2-enoyl-ACP → NAD + 7-methyl-octanoyl-ACP in the cytosol_0. 7-methyl-trans-oct-2-enoyl-ACP:NAD+ oxidoreductase (A-specific) (EC 1.3.1.0), encoded by fig|287.6614.peg.979 or fig|287.6614.peg.3934.
- Malonyl-acyl-carrierprotein- + 4-methyl-hexanoyl-ACP → CO2 + ACP + 6-methyl-3-oxo-octanoyl-ACP in the cytosol_0. 4-methyl-hexanoyl-ACP:malonyl-[acyl-carrier-protein] C-acyltransferase (decarboxylating) (EC 2.3.1.0), encoded by fig|287.6614.peg.1767 and (fig|287.6614.peg.4243 or fig|287.6614.peg.2257).
- 6-methyl-3-oxo-octanoyl-ACP + H+ + NADPH → NADP + 6-methyl-3-hydroxy-octanoyl-ACP in the cytosol_0. 6-methyl-3-oxo-octanoyl-ACP:NADP+ oxidoreductase (EC 1.1.1.0), encoded by unknown gene.
- 6-methyl-3-hydroxy-octanoyl-ACP → 6-methyl-trans-oct-2-enoyl-ACP + H2O in the cytosol_0. 6-methyl-3-hydroxy-octanoyl-ACP hydro-lyase (EC 4.2.1.0), encoded by unknown gene.
- NADH + H+ + 6-methyl-trans-oct-2-enoyl-ACP → NAD + 6-methyl-octanoyl-ACP in the cytosol_0. 6-methyl-trans-oct-2-enoyl-ACP:NAD+ oxidoreductase (A-specific) (EC 1.3.1.0), encoded by fig|287.6614.peg.3934 or fig|287.6614.peg.979.
- hexadecanoyl-acp + Malonyl-acyl-carrierprotein- → CO2 + ACP + 3-Oxooctodecanoyl-ACP in the cytosol_0. 3-Oxooctodecanoyl-ACP:malonyl-[acyl-carrier-protein] C-acyltransferase (decarboxylating) (EC 2.3.1.0), encoded by fig|287.6614.peg.1767 and (fig|287.6614.peg.4243 or fig|287.6614.peg.2257).
- Malonyl-acyl-carrierprotein- + 8-methyl-nonanoyl-ACP → CO2 + ACP + 10-methyl-3-oxo-undecanoyl-ACP in the cytosol_0. 8-methyl-nonanoyl-ACP:malonyl-[acyl-carrier-protein] C-acyltransferase (decarboxylating) (EC 2.3.1.0), encoded by fig|287.6614.peg.1767 and (fig|287.6614.peg.4243 or fig|287.6614.peg.2257).
- Malonyl-acyl-carrierprotein- + 10-methyl-undecanoyl-ACP → CO2 + ACP + 12-methyl-3-oxo-tridecanoyl-ACP in the cytosol_0. 10-methyl-undecanoyl-ACP:malonyl-[acyl-carrier-protein] C-acyltransferase (decarboxylating) (EC 2.3.1.0), encoded by fig|287.6614.peg.1767 and (fig|287.6614.peg.4243 or fig|287.6614.peg.2257).
- 7 Malonyl-acyl-carrierprotein- + 16 NADPH + 15 H+ + Acetoacetyl-ACP → Octadecanoyl-ACP + 7 CO2 + 8 H2O + 16 NADP + 7 ACP in the cytosol_0. Fatty acid biosynthesis n C18 0, encoded by unknown gene.
- 5-methyl-3-oxo-hexanoyl-ACP + H+ + NADPH → NADP + 5-methyl-3-hydroxy-hexanoyl-ACP in the cytosol_0. 5-methyl-3-oxo-hexanoyl-ACP:NADP+ oxidoreductase (EC 1.1.1.0), encoded by unknown gene.
- 5-methyl-3-hydroxy-hexanoyl-ACP → 5-methyl-trans-hex-2-enoyl-ACP + H2O in the cytosol_0. 5-methyl-3-hydroxy-hexanoyl-ACP hydro-lyase (EC 4.2.1.0), encoded by unknown gene.
- NADH + H+ + 5-methyl-trans-hex-2-enoyl-ACP → NAD + 5-methyl-hexanoyl-ACP in the cytosol_0. 5-methyl-trans-hex-2-enoyl-ACP:NAD+ oxidoreductase (A-specific) (EC 1.3.1.0), encoded by fig|287.6614.peg.979 or fig|287.6614.peg.3934.
- 4-methyl-3-oxo-hexanoyl-ACP + H+ + NADPH → 4-methyl-3-hydroxy-hexanoyl-ACP + NADP in the cytosol_0. 4-methyl-3-oxo-hexanoyl-ACP:NADP+ oxidoreductase (EC 1.1.1.0), encoded by unknown gene.